Lipids in an organism or community that the file does not name
Subsystem of SRR9219826.asm1 (Gibbons-Lab/2021_microbiome_course_data), a genome-scale metabolic model of an organism or community that the file does not name. It holds 3 reactions and 2 genes.
The model file names no subsystems; reactions are grouped by the subsystem or pathway that their identifiers have in BiGG, VMH, KEGG or MetaCyc, so a group may be only a fragment of its pathway.

reaction | equation | compartment | EC | gene rule | PMID
3 hydroxyacyl CoA dehydrogenase  acetoacetyl CoA | Acetoacetyl-CoA + H+ + Nicotinamide adenine dinucleotide - reduced <-> S 3 Hydroxybutyryl CoA + Nicotinamide adenine dinucleotide | cytosol | 1.1.1.35 | k141_39_131 | -
3 hydroxyacyl CoA dehydrogenase | 3-Hydroxy-2-methylpropanoate + Nicotinamide adenine dinucleotide -> H+ + S Methylmalonate semialdehyde + Nicotinamide adenine dinucleotide - reduced | cytosol | - | k141_39_131 | -
B-ketoacyl synthetase (n-C14:0) | Acetyl-CoA + 17 H+ + 6 Malonyl CoA + 12 Nicotinamide adenine dinucleotide phosphate - reduced -> 6 CO2 + 7 Coenzyme A + 5 H2O + 12 Nicotinamide adenine dinucleotide phosphate + Tetradecanoate (n-C14:0) | cytosol | 2.3.1.41 | k141_39_53 | -

Genes: k141_39_131, k141_39_53